Saccharomyces_cerevisiae_(baker's_yeast)_SEED_model (yw595/SEED): Valine, leucine and isoleucine degradation
Organism: Saccharomyces cerevisiae
5 reactions and 2 genes.
The model file names no subsystems; reactions are grouped by the subsystem or pathway that their identifiers have in BiGG, VMH, KEGG or MetaCyc, so a group may be only a fragment of its pathway.

1. L-Leucine:2-oxoglutarate aminotransferase (rxn00806), EC 2.6.1.6
   2-Oxoglutarate + L-Leucine <=> L-Glutamate + 4MOP  (cytosol)
   Genes: BAT1 [YHR208W]

2. L-Isoleucine:2-oxoglutarate aminotransferase (rxn01575), EC 2.6.1.42
   2-Oxoglutarate + L-Isoleucine <=> L-Glutamate + 3MOP  (cytosol)
   Genes: BAT1 [YHR208W]

3. L-Isoleucine:2-oxoglutarate aminotransferase (rxn01575), EC 2.6.1.42
   2-Oxoglutarate + L-Isoleucine <=> L-Glutamate + 3MOP  (cytosol)
   Genes: BAT1 [YHR208W]

4. L-Valine:2-oxoglutarate aminotransferase (rxn00903), EC 2.6.1.6
   2-Oxoglutarate + L-Valine <=> L-Glutamate + 3-Methyl-2-oxobutanoate  (cytosol)
   Genes: BAT2 [YJR148W]

5. L-Leucine:2-oxoglutarate aminotransferase (rxn00806), EC 2.6.1.6
   2-Oxoglutarate + L-Leucine <=> L-Glutamate + 4MOP  (cytosol)
   Genes: BAT1 [YHR208W]